Gut microbiome atlas model msp_0428: Cysteine and methionine metabolism
Organism: Bacteroidales bacterium H5 (metagenomic species pangenome msp_0428)
21 reactions.
The model file names no subsystems; reactions are grouped by the subsystem or pathway that their identifiers have in BiGG, VMH, KEGG or MetaCyc, so a group may be only a fragment of its pathway.

reaction | equation | compartment | EC | gene rule | PMID
rxn00423: serine O-acetyltransferase | Acetyl-CoA + L-Serine → CoA + O-Acetyl-L-serine | cytosol | 2.3.1.30 | - | -
rxn00649: O3-Acetyl-L-serine acetate-lyase (adding hydrogen sulfide) | H2S + O-Acetyl-L-serine → Acetate + H+ + L-Cysteine | cytosol | 2.5.1.47, 2.5.1.65, 4.2.99.8 | - | -
rxn00566: L-Cysteine L-homocysteine-lyase (deaminating) | H2O + L-Cysteine → NH3 + Pyruvate + H2S | cytosol | 4.1.99.1, 4.4.1.1, 4.4.1.8 | - | -
rxn01735: L-Cystine Lysteine-lyase (deaminating) | H2O + L-Cystine ⇌ NH3 + Pyruvate + Thiocysteine | cytosol | 4.4.1.1, 4.4.1.8 | - | -
rxn00952: O-Acetyl-L-homoserine acetate-lyase (adding methanethiol) | H2S + O-Acetyl-L-homoserine → Acetate + H+ + Homocysteine | cytosol | 2.5.1.49, 4.2.99.8, 4.2.99.10 | - | -
rxn00452: S-Adenosyl-L-methionine:L-homocysteine S-methyltransferase | S-Adenosyl-L-methionine + Homocysteine → S-Adenosyl-homocysteine + L-Methionine + H+ | cytosol | 2.1.1.10 | - | -
rxn00143: S-Adenosyl-L-homocysteine homocysteinylribohydrolase | H2O + S-Adenosyl-homocysteine ⇌ Adenine + S-Ribosylhomocysteine | cytosol | 3.2.2.9 | - | -
rxn01021: Methylthioadenosine methylthioribohydrolase | H2O + 5-Methylthioadenosine ⇌ Adenine + 5-Methylthio-D-ribose | cytosol | 3.2.2.16, 3.2.2.9 | - | -
rxn00126: ATP:L-methione S-adenosyltransferase | H2O + ATP + L-Methionine ⇌ Phosphate + PPi + S-Adenosyl-L-methionine | cytosol | 2.5.1.6 | - | -
rxn00127: S-Adenosyl-L-methionine carboxy-lyase | S-Adenosyl-L-methionine + H+ → CO2 + S-Adenosylmethioninamine | cytosol | 4.1.1.50 | - | -
rxn06799: S-Adenosyl-L-methionine:DNA (cytosine-5-)-methyltransferase | S-Adenosyl-L-methionine + DNA cytosine → S-Adenosyl-homocysteine + H+ + DNA 5-methylcytosine | cytosol | 2.1.1.37 | - | -
rxn00693: 5-Methyltetrahydrofolate:L-homocysteine S-methyltransferase | 5-Methyltetrahydrofolate + Homocysteine → L-Methionine + Tetrahydrofolate | cytosol | 2.1.1.13, 2.1.1.14 | - | -
rxn03052: 5-Methyltetrahydropteroyltri-L-glutamate:L-homocysteine | 5-Methyltetrahydropteroyltri-L-glutamate + Homocysteine → L-Methionine + Tetrahydropteroyltri-L-glutamate | cytosol | 2.1.1.14 | - | -
rxn00647: L-Cysteine:2-oxoglutarate aminotransferase | 2-Oxoglutarate + L-Cysteine ⇌ L-Glutamate + Mercaptopyruvate | cytosol | 2.6.1.3, 2.6.1.1 | - | -
rxn01757: L-Cysteate:2-oxoglutarate aminotransferase | 2-Oxoglutarate + L-Cysteate ⇌ L-Glutamate + 3-Sulfopyruvate | cytosol | 2.6.1.1 | - | -
rxn01906: 3-Sulfino-L-alanine:2-oxoglutarate aminotransferase | L-Glutamate + 3-Sulfinopyruvate → 2-Oxoglutarate + 3-Sulfinoalanine | cytosol | 2.6.1.1 | - | -
rxn00624: 3-Sulfino-L-alanine 4-carboxy-lyase | H+ + 3-Sulfinoalanine ⇌ L-Alanine + Sulfur dioxide | cytosol | 4.1.1.12 | - | -
rxn02228: 3-Mercaptolactate:NAD+ oxidoreductase | NADH + H+ + Mercaptopyruvate → NAD + 3-Mercaptolactate | cytosol | 1.1.1.27 | - | -
rxn01303: Acetyl-CoA:L-homoserine O-acetyltransferase | Acetyl-CoA + L-Homoserine → CoA + O-Acetyl-L-homoserine | cytosol | 2.3.1.31 | - | -
rxn06078: O-Acetyl-L-homoserine acetate-lyase (adding methanethiol) | H2S2O3 + O-Acetyl-L-homoserine + trdrd → Acetate + Sulfite + Homocysteine + trdox | cytosol | 2.5.1.49 | - | -
rxn01304: Succinyl-CoA:L-homoserine O-succinyltransferase | Succinyl-CoA + L-Homoserine → CoA + O-Succinyl-L-homoserine | cytosol | 2.3.1.46 | - | -